Cardiolipin Biosynthesis CL(18:1(9Z)/22:5(7Z,10Z,13Z,16Z,19Z)/20:4(5Z,8Z,11Z,14Z)/20:4(5Z,8Z,11Z,14Z)) (SMP0079407, PW080423)

Organism: Bos taurus
Category: Metabolic
Propagated by homology from PW030086

Reactions
1. NADH + Dihydroxyacetone phosphate + Hydrogen Ion => NAD + Glycerol 3-phosphate; catalyst: Glycerol-3-phosphate dehydrogenase [NAD(+)], cytoplasmic (GPD1)
2. Oleoyl-CoA + Glycerol 3-phosphate => Coenzyme A + LPA(18:1(9Z)/0:0); catalyst: Dihydroxyacetone phosphate acyltransferase (GNPAT)
3. Clupanodonoyl-CoA + LPA(18:1(9Z)/0:0) => Coenzyme A + PA(18:1(9Z)/22:5(7Z,10Z,13Z,16Z,19Z)); catalyst: 1-acyl-sn-glycerol-3-phosphate acyltransferase delta (AGPAT4)
4. Transport: PA(18:1(9Z)/22:5(7Z,10Z,13Z,16Z,19Z)) [Mitochondrial Outer Membrane] => PA(18:1(9Z)/22:5(7Z,10Z,13Z,16Z,19Z)) [Mitochondrial Inner Membrane]
5. Cytidine triphosphate + PA(18:1(9Z)/22:5(7Z,10Z,13Z,16Z,19Z)) => CDP-DG(18:1(9Z)/22:5(7Z,10Z,13Z,16Z,19Z)) + Pyrophosphate; catalyst: Phosphatidate cytidylyltransferase 2 (CDS2); EC 2.7.7.41
6. CDP-DG(18:1(9Z)/22:5(7Z,10Z,13Z,16Z,19Z)) + Glycerol 3-phosphate => Cytidine monophosphate + PGP(18:1(9Z)/22:5(7Z,10Z,13Z,16Z,19Z)); catalyst: CDP-diacylglycerol--glycerol-3-phosphate 3-phosphatidyltransferase, mitochondrial (PGS1); EC 2.7.8.5
7. Water + PGP(18:1(9Z)/22:5(7Z,10Z,13Z,16Z,19Z)) => PG(18:1(9Z)/22:5(7Z,10Z,13Z,16Z,19Z)) + Phosphate; catalyst: Protein tyrosine phosphatase, mitochondrial 1 (PTPMT1)
8. PG(18:1(9Z)/22:5(7Z,10Z,13Z,16Z,19Z)) + CDP-DG(20:4(5Z,8Z,11Z,14Z)/20:4(5Z,8Z,11Z,14Z)) => Cytidine monophosphate + CL(18:1(9Z)/22:5(7Z,10Z,13Z,16Z,19Z)/20:4(5Z,8Z,11Z,14Z)/20:4(5Z,8Z,11Z,14Z)); catalyst: CRLS1 protein (CRLS1)

Linked pathways
Glycolysis via Dihydroxyacetone phosphate

Proteins
Glycerol-3-phosphate dehydrogenase [NAD(+)], cytoplasmic (GPD1, Q5EA88); Phosphatidate cytidylyltransferase 2 (CDS2, A0JNC1); Dihydroxyacetone phosphate acyltransferase (GNPAT, A4IF87); CDP-diacylglycerol--glycerol-3-phosphate 3-phosphatidyltransferase, mitochondrial (PGS1, Q2KJ28); CRLS1 protein (CRLS1, A5PJS7); Protein tyrosine phosphatase, mitochondrial 1 (PTPMT1, Q2NKZ7); 1-acyl-sn-glycerol-3-phosphate acyltransferase delta (AGPAT4, Q5E9R2)

Metabolites
CDP-DG(18:1(9Z)/22:5(7Z,10Z,13Z,16Z,19Z)); CDP-DG(20:4(5Z,8Z,11Z,14Z)/20:4(5Z,8Z,11Z,14Z)); CL(18:1(9Z)/22:5(7Z,10Z,13Z,16Z,19Z)/20:4(5Z,8Z,11Z,14Z)/20:4(5Z,8Z,11Z,14Z)); Clupanodonoyl-CoA; Coenzyme A; Cytidine monophosphate; Cytidine triphosphate; Dihydroxyacetone phosphate; Glycerol 3-phosphate; Hydrogen Ion; LPA(18:1(9Z)/0:0); NAD; NADH; Oleoyl-CoA; PA(18:1(9Z)/22:5(7Z,10Z,13Z,16Z,19Z)); PG(18:1(9Z)/22:5(7Z,10Z,13Z,16Z,19Z)); PGP(18:1(9Z)/22:5(7Z,10Z,13Z,16Z,19Z)); Phosphate; Pyrophosphate; Water

Summary
Cardiolipin (CL) is an important component of the inner mitochondrial membrane where it constitutes about 20% of the total lipid composition. It is essential for the optimal function of numerous enzymes that are involved in mitochondrial energy metabolism. (Wikipedia) Cardiolipin biosynthesis occurs mainly in the mitochondria, but there also exists an alternative synthesis route for CDP-diacylglycerol that takes place in the endoplasmic reticulum. This second route may supplement this pathway. All membrane-localized enzymes are coloured dark green in the image. First, dihydroxyacetone phosphate (or glycerone phosphate) from glycolysis is used by the cytosolic enzyme glycerol-3-phosphate dehydrogenase [NAD(+)] to synthesize sn-glycerol 3-phosphate. Second, the mitochondrial outer membrane enzyme glycerol-3-phosphate acyltransferase esterifies an acyl-group to the sn-1 position of sn-glycerol 3-phosphate to form 1-acyl-sn-glycerol 3-phosphate (lysophosphatidic acid or LPA). Third, the enzyme 1-acyl-sn-glycerol-3-phosphate acyltransferase converts LPA into phosphatidic acid (PA or 1,2-diacyl-sn-glycerol 3-phosphate) by esterifying an acyl-group to the sn-2 position of the glycerol backbone. PA is then transferred to the inner mitochondrial membrane to continue cardiolipin synthesis. Fourth, magnesium-dependent phosphatidate cytidylyltransferase catalyzes the conversion of PA into CDP-diacylglycerol. Fifth, CDP-diacylglycerol--glycerol-3-phosphate 3-phosphatidyltransferase synthesizes phosphatidylglycerophosphate (PGP). Sixth, phosphatidylglycerophosphatase and protein-tyrosine phosphatase dephosphorylates PGP to form phosphatidylglycerol (PG). Last, cardiolipin synthase catalyzes the synthesis of cardiolipin by transferring a phosphatidyl group from a second CDP-diacylglycerol to PG. It requires a divalent metal cation cofactor.

References
PMID 22409430